One subsystem of 1358.1413 (emmamglass/ProbioticsAndWomensHealth), a genome-scale metabolic model of Lactococcus lactis: 3 reactions and 2 genes.
The model file names no subsystems; reactions are grouped by the subsystem or pathway that their identifiers have in BiGG, VMH, KEGG or MetaCyc, so a group may be only a fragment of its pathway.
Identifiers like vir:X953_15095 are KEGG genes, often of other species, which seem to stand in for this genome's matching genes.

1. Estrone 3-sulfate sulfohydrolase, EC 3.1.6.1, 3.1.6.2
   Estrone 3-sulfate + H2O -> Estrone + Sulfate + H+  (cytosol)
   Genes: vir:X953_15095

2. 5alpha-pregnane-3,20-dione:NADP+ 5-oxidoreductase, EC 1.3.1.22, 1.3.1.30
   5alpha-Pregnane-3,20-dione + NADP <-> Progesterone + NADPH + H+  (cytosol)
   Genes: lla:L176238

3. 5alpha-Dihydrodeoxycorticosterone:NADP+ 5-oxidoreductase, EC 1.3.1.30
   DOC + NADPH + H+ <-> Allopregnane-21-ol-3,20-dione + NADP  (cytosol)
   Genes: lla:L176238

Subsystem: Steroid hormone biosynthesis